One subsystem of Generated by homology with MetaCyc database (JunGeng/Microbiota-D3), a genome-scale metabolic model of an organism or community that the file does not name: 4 reactions and 7 genes.

1. glucokinase;alpha-D-glucopyranose 6-kinase;ATP:D-glucose 6-phosphotransferase;hexokinase, EC 2.7.1.1, 2.7.1.2
   ATP + D-Glucose -> ADP + D-glucose-6-phosphate + H+  (system)
   Genes: WP_004846498.1 or WP_004847246.1

2. phosphohexose isomerase;phosphoglucose isomerase;glucose-6-phosphate isomerase;Glucose-6-phosphate isomerase;glucose 6-phosphate isomerase, EC 5.3.1.9
   D-glucose-6-phosphate <-> beta-D-fructofuranose 6-phosphate  (system)
   Genes: WP_044929464.1

3. 6-phosphofructokinase;6-phosphofructose kinase, EC 2.7.1.11
   ATP + beta-D-fructofuranose 6-phosphate -> ADP + beta-D-fructose 1,6-bisphosphate + H+  (system)
   Genes: WP_004846958.1 or WP_004847387.1 or WP_004848203.1

4. fructose-bisphosphate aldolase;fructose-1,6-bisphosphate aldolase;D-fructose-1,6-bisphosphate D-glyceraldehyde-3-phosphate-lyase (glycerone-phosphate-forming);fructose bisphosphate aldolase;D-fructose 1,6-bisphosphate aldolase, EC 4.1.2.13
   beta-D-fructose 1,6-bisphosphate <-> glycerone phosphate + D-glyceraldehyde 3-phosphate  (system)
   Genes: WP_004847590.1

Subsystem: 1,3-propanediol biosynthesis (engineered)